# Cardiolipin Biosynthesis CL(12:0/18:1(11Z)/18:1(9Z)/18:1(11Z)) (SMP0007110, PW007968)

Organism: Saccharomyces cerevisiae
Category: Metabolic

## Reactions and transport
1. Hydrogen Ion + Glycerone phosphate + NADPH => NADP + Glycerol 3-phosphate
2. (2E)-Hexadecenoyl-CoA + Glycerol 3-phosphate => Coenzyme A + 1-palmitoylglycerol 3-phosphate; catalysed by Glycerol-3-phosphate O-acyltransferase (GPT2, SCT1)
3. Palmityl-CoA + 1-palmitoylglycerol 3-phosphate => Coenzyme A + PA(12:0/18:1(11Z)); catalysed by oleoyl-CoA: lysophosphatidate acyltransferase (LOA1, ALE1, TGL4, SLC1, TGL5)
4. Transport: PA(12:0/18:1(11Z)) [Mitochondrial Outer Membrane] => PA(12:0/18:1(11Z)) [Inner Membrane]; transporter: Ups1/Mdm35p heterodimer (UPS1, MDM35)
5. Transport: PA(12:0/18:1(11Z)) [Endoplasmic Reticulum] => PA(12:0/18:1(11Z)) [Mitochondrial Outer Membrane]; transporter: ERMES COMPLEX (MMM1, MDM12, MDM10, MDM34)
6. PA(12:0/18:1(11Z)) + Cytidine triphosphate + Hydrogen Ion => CDP-DG(12:0/18:1(11Z)) + Pyrophosphate; catalysed by Phosphatidate cytidylyltransferase (CDS1, TAM41); EC 2.7.7.41
7. CDP-DG(12:0/18:1(11Z)) + Glycerol 3-phosphate => Cytidine monophosphate + Hydrogen Ion + PGP(12:0/18:1(11Z)); catalysed by CDP-diacylglycerol--glycerol-3-phosphate 3-phosphatidyltransferase (PGS1); EC 2.7.8.5
8. Water + PGP(12:0/18:1(11Z)) => PG(12:0/18:1(11Z)) + Phosphate; catalysed by Phosphatidylglycerophosphatase GEP4, mitochondrial (GEP4); EC 3.1.3.27
9. CDP-DG(18:1(9Z)/18:1(11Z)) + PG(12:0/18:1(11Z)) => Cytidine monophosphate + CL(12:0/18:1(11Z)/18:1(9Z)/18:1(11Z)) + Hydrogen Ion; catalysed by Cardiolipin synthase (CMP-forming) (CRD1); EC 2.7.8.41
10. CL(12:0/18:1(11Z)/18:1(9Z)/18:1(11Z)) => CL(12:0/18:1(11Z)/18:1(9Z)/18:1(11Z)) (the change is not specified)
11. CL(12:0/18:1(11Z)/18:1(9Z)/18:1(11Z)) => 1-MLCL(0:0/16:0/16:0/16:0); catalysed by lipase Cldp1 (CENPK1137D_3078)
12. 1-MLCL(0:0/16:0/16:0/16:0) => 2-MLCL(16:0/16:0/16:0/0:0)
13. 2-MLCL(16:0/16:0/16:0/0:0) => 2-MLCL(16:0/16:0/16:0/0:0) (the change is not specified)
14. 2-MLCL(16:0/16:0/16:0/0:0) => CL(12:0/18:1(11Z)/18:1(9Z)/18:1(11Z)); catalysed by transacylase Taz1p (CENPK1137D_1833)

## Proteins
Glycerol-3-phosphate O-acyltransferase 2 (GPT2, P36148); Glycerol-3-phosphate O-acyltransferase 1 (SCT1, P32784); acyl-CoA:lyso-phospholipid acyltransferase (ALE1, Q08548); Probable 1-acyl-sn-glycerol-3-phosphate acyltransferase (SLC1, P33333); Lipase 4 (TGL4, P36165); Lysophosphatidic acid:oleoyl-CoA acyltransferase 1 (LOA1, Q06508); Lipase 5 (TGL5, Q12043); CDP-diacylglycerol--glycerol-3-phosphate 3-phosphatidyltransferase (PGS1, P25578); Phosphatidate cytidylyltransferase, mitochondrial (TAM41, P53230); Phosphatidylglycerophosphatase GEP4, mitochondrial (GEP4, P38812); Protein UPS1, mitochondrial (UPS1, Q05776); Mitochondrial distribution and morphology protein 34 (MDM34, P53083); Phosphatidate cytidylyltransferase (CDS1, P38221); Mitochondrial distribution and morphology protein 35 (MDM35, O60200); Maintenance of mitochondrial morphology protein 1 (MMM1, P41800); Mitochondrial distribution and morphology protein 10 (MDM10, P18409); Mitochondrial distribution and morphology protein 12 (MDM12, Q92328); Cardiolipin synthase (CMP-forming) (CRD1, Q07560); lipase Cldp1 (CENPK1137D_3078, N1P9W4); transacylase Taz1p (CENPK1137D_1833, N1NWI7)

## Metabolites
(2E)-Hexadecenoyl-CoA; 1-MLCL(0:0/16:0/16:0/16:0); 1-palmitoylglycerol 3-phosphate; 2-MLCL(16:0/16:0/16:0/0:0); CDP-DG(12:0/18:1(11Z)); CDP-DG(18:1(9Z)/18:1(11Z)); CL(12:0/18:1(11Z)/18:1(9Z)/18:1(11Z)); Coenzyme A; Cytidine monophosphate; Cytidine triphosphate; Glycerol 3-phosphate; Glycerone phosphate; Hydrogen Ion; NADP; NADPH; PA(12:0/18:1(11Z)); PG(12:0/18:1(11Z)); PGP(12:0/18:1(11Z)); Palmityl-CoA; Phosphate; Pyrophosphate; Water

## Summary
The biosynthesis of cardiolipin (CL) begins in the endoplasmic reticulum. Glycerone phosphate interacts with an NADPH resulting in the release of NADP and glycerol 3-phosphate. Glycerol 3-phosphate reacts with glycerol-3-phosphate O-acyltransferase resulting in the release of 1-acyl-sn-glycerol 3-phosphate (lysophosphatidic acid or LysoPA). The resulting compound reacts with an acyl-CoA via lysophosphatidate acyltransferase, resulting in the release of a phosphatidic acid (PA or 1,2-diacyl-sn-glycerol 3-phosphate). Phosphatidic acid is transported to the mitochondrial outer membrane. Once in, it gets transported into the mitochondrial inner membrane. The phosphatidic acid reacts with cytidine triphosphate through a phosphatidate cytidyltransferase resulting in the release of a CDP-diacylglycerol (CDP-DG). The resulting compound reacts with a glycerol 3-phosphate through a CDP-diacylglycerol-glycerol-3-phosphate 3-phosphatidyltransferase resulting in the release of cytidine monophosphate and phosphatidylglycerophosphate (PGP). PGP reacts with phosphatidylglycerophosphatase GEP4 resulting in the release of phosphatidylglycerol (PG). PG reacts with a CDP-DG through a cardiolipin synthase resulting in the release of CL and cytidine monophosphate. Cardiolipin remodelling begins with the removal of an acyl chain to form 1-monolysocardiolipin (1-MLCL) via the lipase Cld1p. This is followed by the enzyme Taz1p transferring an acyl chain from a phospholipid (e.g. phosphatidylcholine) to reform cardiolipin.